One subsystem of FNED7-bin-3_model_KBase_model (celawson87/reverseEcology), a genome-scale metabolic model of an organism or community that the file does not name: 18 reactions and 5 genes.
The model file names no subsystems; reactions are grouped by the subsystem or pathway that their identifiers have in BiGG, VMH, KEGG or MetaCyc, so a group may be only a fragment of its pathway.

- NAD + (S)-3-Hydroxyhexadecanoyl-CoA <=> NADH + H+ + 3-Oxopalmitoyl-CoA in the cytosol_0. (S)-3-Hydroxyhexadecanoyl-CoA:NAD+ oxidoreductase (EC 1.1.1.211, 1.1.1.35), encoded by ((FNED7-bin-3.genome.CDS.4712)) or ((FNED7-bin-3.genome.CDS.4712)).
- Acetyl-CoA + Myristoyl-CoA <=> CoA + 3-Oxopalmitoyl-CoA in the cytosol_0. myristoyl-CoA:acetylCoA C-myristoyltransferase (EC 2.3.1.155, 2.3.1.16), encoded by FNED7-bin-3.genome.CDS.4711 or FNED7-bin-3.genome.CDS.3200.
- Acetyl-CoA + Hexanoyl-CoA <=> CoA + 3-Oxooctanoyl-CoA in the cytosol_0. Hexanoyl-CoA:acetyl-CoA C-acyltransferase (EC 2.3.1.16), encoded by FNED7-bin-3.genome.CDS.3200 or FNED7-bin-3.genome.CDS.4711.
- NAD + (S)-Hydroxyoctanoyl-CoA <=> NADH + H+ + 3-Oxooctanoyl-CoA in the cytosol_0. (S)-Hydroxyoctanoyl-CoA:NAD+ oxidoreductase (EC 1.1.1.211, 1.1.1.35), encoded by ((FNED7-bin-3.genome.CDS.4712)) or ((FNED7-bin-3.genome.CDS.4712)).
- (S)-Hydroxydecanoyl-CoA <=> H2O + (2E)-Decenoyl-CoA in the cytosol_0. (S)-Hydroxydecanoyl-CoA hydro-lyase (EC 4.2.1.17, 4.2.1.74), encoded by FNED7-bin-3.genome.CDS.4963 or FNED7-bin-3.genome.CDS.4712 or FNED7-bin-3.genome.CDS.3733.
- (S)-3-Hydroxydodecanoyl-CoA <=> H2O + (2E)-Dodecenoyl-CoA in the cytosol_0. (S)-3-Hydroxydodecanoyl-CoA hydro-lyase (EC 4.2.1.17, 4.2.1.74), encoded by FNED7-bin-3.genome.CDS.3733 or FNED7-bin-3.genome.CDS.4963 or FNED7-bin-3.genome.CDS.4712.
- NAD + (S)-3-Hydroxytetradecanoyl-CoA <=> NADH + H+ + 3-Oxotetradecanoyl-CoA in the cytosol_0. (S)-3-Hydroxytetradecanoyl-CoA:NAD+ oxidoreductase (EC 1.1.1.211, 1.1.1.35), encoded by ((FNED7-bin-3.genome.CDS.4712)) or ((FNED7-bin-3.genome.CDS.4712)).
- Acetyl-CoA + Lauroyl-CoA <=> CoA + 3-Oxotetradecanoyl-CoA in the cytosol_0. Lauroyl-CoA:acetyl-CoA C-acyltransferase (EC 2.3.1.16), encoded by FNED7-bin-3.genome.CDS.3200 or FNED7-bin-3.genome.CDS.4711.
- (S)-3-Hydroxyhexadecanoyl-CoA <=> H2O + (2E)-Hexadecenoyl-CoA in the cytosol_0. (S)-3-Hydroxyhexadecanoyl-CoA hydro-lyase (EC 4.2.1.17, 4.2.1.74), encoded by FNED7-bin-3.genome.CDS.4963 or FNED7-bin-3.genome.CDS.4712 or FNED7-bin-3.genome.CDS.3733.
- NAD + (S)-Hydroxydecanoyl-CoA <=> NADH + H+ + 3-Oxodecanoyl-CoA in the cytosol_0. (S)-Hydroxydecanoyl-CoA:NAD+ oxidoreductase (EC 1.1.1.211, 1.1.1.35), encoded by ((FNED7-bin-3.genome.CDS.4712)) or ((FNED7-bin-3.genome.CDS.4712)).
- Acetyl-CoA + Octanoyl-CoA <=> CoA + 3-Oxodecanoyl-CoA in the cytosol_0. Octanoyl-CoA:acetyl-CoA C-acyltransferase (EC 2.3.1.16), encoded by FNED7-bin-3.genome.CDS.3200 or FNED7-bin-3.genome.CDS.4711.
- (S)-Hydroxyoctanoyl-CoA <=> H2O + (2E)-Octenoyl-CoA in the cytosol_0. (S)-Hydroxyoctanoyl-CoA hydro-lyase (EC 4.2.1.17, 4.2.1.74), encoded by FNED7-bin-3.genome.CDS.3733 or FNED7-bin-3.genome.CDS.4712 or FNED7-bin-3.genome.CDS.4963.
- Acetyl-CoA + Decanoyl-CoA <=> CoA + 3-Oxododecanoyl-CoA in the cytosol_0. Decanoyl-CoA:acetyl-CoA C-acyltransferase (EC 2.3.1.16), encoded by FNED7-bin-3.genome.CDS.3200 or FNED7-bin-3.genome.CDS.4711.
- NAD + (S)-3-Hydroxydodecanoyl-CoA <=> NADH + H+ + 3-Oxododecanoyl-CoA in the cytosol_0. (S)-3-Hydroxydodecanoyl-CoA:NAD+ oxidoreductase (EC 1.1.1.211, 1.1.1.35), encoded by ((FNED7-bin-3.genome.CDS.4712)) or ((FNED7-bin-3.genome.CDS.4712)).
- NAD + (S)-3-Hydroxyacyl-CoA <=> NADH + H+ + 3-Oxoacyl-CoA in the cytosol_0. (3S)-3-Hydroxyacyl-CoA:NAD+ oxidoreductase (EC 1.1.1.-, 1.1.1.211, 1.1.1.35), encoded by FNED7-bin-3.genome.CDS.4712.
- NAD + (S)-Hydroxyhexanoyl-CoA <=> NADH + H+ + 3-Oxohexanoyl-CoA in the cytosol_0. (S)-Hydroxyhexanoyl-CoA:NAD+ oxidoreductase (EC 1.1.1.211, 1.1.1.35), encoded by ((FNED7-bin-3.genome.CDS.4712)) or ((FNED7-bin-3.genome.CDS.4712)).
- Acetyl-CoA + Butyryl-CoA <=> CoA + 3-Oxohexanoyl-CoA in the cytosol_0. butanoyl CoA acetyl CoA C butanoyltransferase (EC 2.3.1.16, 2.3.1.9), encoded by ((FNED7-bin-3.genome.CDS.3200 or FNED7-bin-3.genome.CDS.4711)) or ((FNED7-bin-3.genome.CDS.3200)).
- (S)-3-Hydroxytetradecanoyl-CoA <=> H2O + (2E)-Tetradecenoyl-CoA in the cytosol_0. (S)-3-Hydroxytetradecanoyl-CoA hydro-lyase (EC 4.2.1.17, 4.2.1.74), encoded by FNED7-bin-3.genome.CDS.4963 or FNED7-bin-3.genome.CDS.4712 or FNED7-bin-3.genome.CDS.3733.

Genes: FNED7-bin-3.genome.CDS.4712, FNED7-bin-3.genome.CDS.3200, FNED7-bin-3.genome.CDS.4711, FNED7-bin-3.genome.CDS.4963, FNED7-bin-3.genome.CDS.3733

Subsystem: Fatty acid elongation